AGORA2 Bacillus cereus HuA2 4: Caffeine metabolism
Organism: Bacillus cereus HuA2 4
4 reactions and 1 gene.

1. 1,7-dimethylxanthine:oxygen oxidoreductase (17DMXOR)
   H2O + O2 + Paraxanthine → 1,7-Dimethyluric acid + Hydrogen peroxide  (cytosol)
   Genes: WP_002033560.1

2. 1-methylxanthine:oxygen oxidoreductase (1MXOR)
   1-Methylxanthine + H2O + O2 → 1-Methyluric acid + Hydrogen peroxide  (cytosol)
   Genes: WP_002033560.1

3. 3,7-dimethylxanthine:oxygen oxidoreductase (37DMXOR)
   3,7-Dimethylxanthine + H2O + O2 → 3,7-Dimethyluric acid + Hydrogen peroxide  (cytosol)
   Genes: WP_002033560.1

4. 7-methylxanthine:oxygen oxidoreductase (MXOR)
   7-Methylxanthine + H2O + O2 → 7-Methyluric acid + Hydrogen peroxide  (cytosol)
   Genes: WP_002033560.1